D-Galacturonate Utilization in Brucella melitensis
Subsystem of Brucella_melitensis_16M_SEED_model (yw595/SEED), a genome-scale metabolic model of Brucella melitensis. It holds 6 reactions and 6 genes.

reaction | equation | compartment | EC | gene rule | PMID
D-Galacturonate ketol-isomerase | D-Galacturonate <-> D-Tagaturonate | cytosol | 5.3.1.12 | peg.2536 and peg.2537 | -
D-Altronate hydro-lyase | D-Altronate -> H2O + 2-keto-3-deoxygluconate | cytosol | 4.2.1.7 | peg.2545 | -
ATP:2-dehydro-3-deoxy-D-gluconate 6-phosphotransferase | ATP + 2-keto-3-deoxygluconate <-> ADP + 2-Keto-3-deoxy-6-phosphogluconate | cytosol | 2.7.1.178, 2.7.1.45 | peg.1107 | -
D-mannonate hydro-lyase | D-Mannonate -> H2O + 2-keto-3-deoxygluconate | cytosol | 4.2.1.8 | peg.2534 | -
D-Glucuronate ketol-isomerase | Glucuronate <-> D-Fructuronate | cytosol | 5.3.1.12 | peg.2536 and peg.2537 | -
D-Mannonate:NAD+ 5-oxidoreductase | NAD + D-Mannonate <-> NADH + H+ + D-Fructuronate | cytosol | 1.1.1.57 | peg.2538 | -

Genes: peg.2536, peg.2537, peg.2545, peg.2534, peg.2538, peg.1107